iJO1366 (dn8-bit/Muacc): Transport, Inner Membrane (part 3 of 3)
Organism: Escherichia coli str. K-12 substr. MG1655
332 reactions and 248 genes.

222. maltopentaose transport via ABC system (periplasm) (MALTPTabcpp)
   ATP [cytoplasm] + Maltopentaose [periplasm] + H2O [cytoplasm] -> H+ [cytoplasm] + Phosphate [cytoplasm] + ADP [cytoplasm] + Maltopentaose [cytoplasm]
   Genes: ((malE [b4034] and malF [b4033]) and malG [b4032]) and malK [b4035]

223. Nicotinic acid uptake (periplasm) (NACtpp)
   Nicotinate [periplasm] -> Nicotinate [cytoplasm]

224. L-isoleucine transport via ABC system (periplasm) (ILEabcpp)
   ATP [cytoplasm] + H2O [cytoplasm] + L-Isoleucine [periplasm] -> H+ [cytoplasm] + L-Isoleucine [cytoplasm] + Phosphate [cytoplasm] + ADP [cytoplasm]
   Genes: (((livF [b3454] and livG [b3455]) and livH [b3457]) and livJ [b3460]) and livM [b3456]

225. h2s transport (periplasm) (H2St1pp)
   Hydrogen sulfide [cytoplasm] -> Hydrogen sulfide [periplasm]
   Genes: none (spontaneous)

226. Fructoselysine transport via proton symport (periplasm) (FRULYSt2pp)
   fructoselysine [periplasm] + H+ [periplasm] -> H+ [cytoplasm] + fructoselysine [cytoplasm]
   Genes: frlA [b3370]

227. Na+/Proline-L symporter (periplasm) (PROt4pp)
   L-Proline [periplasm] + Sodium [periplasm] -> Sodium [cytoplasm] + L-Proline [cytoplasm]
   Genes: putP [b1015]

228. deoxyguanosine transport in via proton symport (periplasm) (DGSNt2pp)
   Deoxyguanosine [periplasm] + H+ [periplasm] -> H+ [cytoplasm] + Deoxyguanosine [cytoplasm]
   Genes: nupG [b2964]

229. S-methylmethionine permease (periplasm) (MMETt2pp)
   S-Methyl-L-methionine [periplasm] + H+ [periplasm] -> H+ [cytoplasm] + S-Methyl-L-methionine [cytoplasm]
   Genes: mmuP [b0260]

230. sn-glycerol-3-phosphoglycerol transport via ABC system (periplasm) (G3PGabcpp)
   ATP [cytoplasm] + Glycerophosphoglycerol [periplasm] + H2O [cytoplasm] -> H+ [cytoplasm] + Glycerophosphoglycerol [cytoplasm] + Phosphate [cytoplasm] + ADP [cytoplasm]
   Genes: ((ugpA [b3452] and ugpB [b3453]) and ugpC [b3450]) and ugpE [b3451]

231. maltose transport via PEP:Pyr PTS (periplasm) (MALTptspp)
   Phosphoenolpyruvate [cytoplasm] + Maltose [periplasm] -> Pyruvate [cytoplasm] + Maltose 6'-phosphate [cytoplasm]
   Genes: ((crr [b2417] and malX [b1621]) and ptsH [b2415]) and ptsI [b2416]

232. uracil transport in via proton symport (periplasm) (URAt2pp)
   Uracil [periplasm] + H+ [periplasm] -> H+ [cytoplasm] + Uracil [cytoplasm]
   Genes: uraA [b2497]

233. 5-Dehydro-D-gluconate transport via proton symport, reversible (periplasm) (5DGLCNt2rpp)
   H+ [periplasm] + 5-Dehydro-D-gluconate [periplasm] <-> H+ [cytoplasm] + 5-Dehydro-D-gluconate [cytoplasm]
   Genes: idnT [b4265]

234. phosphatidylethanolamine transport via ABC system (n-C14:0, periplasm) (PE140abcpp)
   ATP [cytoplasm] + H2O [cytoplasm] + phosphatidylethanolamine (ditetradecanoyl, n-C14:0) [cytoplasm] -> H+ [cytoplasm] + phosphatidylethanolamine (ditetradecanoyl, n-C14:0) [periplasm] + Phosphate [cytoplasm] + ADP [cytoplasm]
   Genes: msbA [b0914]

235. Orotate transport via proton symport (2 H) (periplasm) (OROTt2_2pp)
   Orotate [periplasm] + 2 H+ [periplasm] -> Orotate [cytoplasm] + 2 H+ [cytoplasm]
   Genes: dctA [b3528]

236. methanesulfonate transport via ABC system (periplasm) (MSO3abcpp)
   ATP [cytoplasm] + H2O [cytoplasm] + methanesulfonate [periplasm] -> methanesulfonate [cytoplasm] + H+ [cytoplasm] + Phosphate [cytoplasm] + ADP [cytoplasm]
   Genes: (ssuA [b0936] and ssuB [b0933]) and ssuC [b0934]

237. psicoselysine transport via proton symport (periplasm) (PSCLYSt2pp)
   H+ [periplasm] + psicoselysine [periplasm] -> H+ [cytoplasm] + psicoselysine [cytoplasm]
   Genes: frlA [b3370]

238. 2-Acyl-sn-glycero-3-phosphatidate (n-C12:0) transporter via facilitated diffusion (periplasm) (2AGPA120tipp)
   2-dodecanoyl-sn-glycerol 3-phosphate [periplasm] -> 2-dodecanoyl-sn-glycerol 3-phosphate [cytoplasm]
   Genes: lplT [b2835]

239. Dimethyl sulfoxide transport via diffusion (periplasm) (DMSOtpp)
   Dimethyl sulfoxide [periplasm] <-> Dimethyl sulfoxide [cytoplasm]
   Genes: none (spontaneous)

240. sn-Glycerol 2-phosphate transport via ABC system (periplasm) (GLYC2Pabcpp)
   ATP [cytoplasm] + H2O [cytoplasm] + Glycerol 2-phosphate [periplasm] -> H+ [cytoplasm] + Phosphate [cytoplasm] + ADP [cytoplasm] + Glycerol 2-phosphate [cytoplasm]
   Genes: ((ugpA [b3452] and ugpB [b3453]) and ugpC [b3450]) and ugpE [b3451]

241. Glycerol-3-phosphate : phosphate antiporter (periplasm) (GLYC3Pt6pp)
   Glycerol 3-phosphate [periplasm] + Phosphate [cytoplasm] -> Phosphate [periplasm] + Glycerol 3-phosphate [cytoplasm]
   Genes: glpT [b2240]

242. 1,2 diacylglycerol transport via flipping (periplasm to cytoplasm, n-C12:0) (12DGR120tipp)
   1,2-Diacyl-sn-glycerol (didodecanoyl, n-C12:0) [periplasm] -> 1,2-Diacyl-sn-glycerol (didodecanoyl, n-C12:0) [cytoplasm]

243. L-tyrosine reversible transport via proton symport (periplasm) (TYRt2rpp)
   L-Tyrosine [periplasm] + H+ [periplasm] <-> H+ [cytoplasm] + L-Tyrosine [cytoplasm]
   Genes: ((yddG [b1473] or tyrP [b1907]) or aroP [b0112]) or pheP [b0576]

244. 2-Acyl-sn-glycero-3-phosphoethanolamine (n-C16:1) transporter via facilitated diffusion (periplasm) (2AGPE161tipp)
   2-Acyl-sn-glycero-3-phosphoethanolamine (n-C16:1) [periplasm] -> 2-Acyl-sn-glycero-3-phosphoethanolamine (n-C16:1) [cytoplasm]
   Genes: lplT [b2835]

245. (R)-Propane-1,2-diol facilitated transport (periplasm) (12PPDRtpp)
   (R)-Propane-1,2-diol [periplasm] <-> (R)-Propane-1,2-diol [cytoplasm]

246. D-methionine transport via ABC system (periplasm) (METDabcpp)
   D-Methionine [periplasm] + ATP [cytoplasm] + H2O [cytoplasm] -> H+ [cytoplasm] + D-Methionine [cytoplasm] + Phosphate [cytoplasm] + ADP [cytoplasm]
   Genes: (metI [b0198] and metN [b0199]) and metQ [b0197]

247. hexanoate transport via proton symport, reversible (periplasm) (HEXt2rpp)
   Hexanoate (n-C6:0) [periplasm] + H+ [periplasm] <-> H+ [cytoplasm] + Hexanoate (n-C6:0) [cytoplasm]
   Genes: atoE [b2223]

248. phenylacetaldehyde reversible transport via proton symport (periplasm) (PACALDt2rpp)
   H+ [periplasm] + Phenylacetaldehyde [periplasm] <-> H+ [cytoplasm] + Phenylacetaldehyde [cytoplasm]

249. xanthine transport in via proton symport (periplasm) (XANt2pp)
   Xanthine [periplasm] + H+ [periplasm] -> H+ [cytoplasm] + Xanthine [cytoplasm]
   Genes: xanP [b3654] or xanQ [b2882]

250. manganese (Mn+2) transport in via proton symport (periplasm) (MNt2pp)
   H+ [periplasm] + Mn2+ [periplasm] -> H+ [cytoplasm] + Mn2+ [cytoplasm]
   Genes: mntH [b2392]

251. phosphatidate transport via ABC system (n-C14:1, periplasm) (PA141abcpp)
   1,2-ditetradec-7-enoyl-sn-glycerol 3-phosphate [cytoplasm] + ATP [cytoplasm] + H2O [cytoplasm] -> H+ [cytoplasm] + 1,2-ditetradec-7-enoyl-sn-glycerol 3-phosphate [periplasm] + Phosphate [cytoplasm] + ADP [cytoplasm]
   Genes: msbA [b0914]

252. Urea transport via facilitate diffusion (periplasm) (UREAtpp)
   Urea [periplasm] <-> Urea [cytoplasm]
   Genes: glpF [b3927]

253. D-xylose transport via ABC system (periplasm) (XYLabcpp)
   D-Xylose [periplasm] + ATP [cytoplasm] + H2O [cytoplasm] -> H+ [cytoplasm] + Phosphate [cytoplasm] + ADP [cytoplasm] + D-Xylose [cytoplasm]
   Genes: (xylF [b3566] and xylG [b3567]) and xylH [b3568]

254. phosphatidylethanolamine transport via ABC system (n-C16:1, periplasm) (PE161abcpp)
   ATP [cytoplasm] + H2O [cytoplasm] + phosphatidylethanolamine (dihexadec-9enoyl, n-C16:1) [cytoplasm] -> phosphatidylethanolamine (dihexadec-9enoyl, n-C16:1) [periplasm] + H+ [cytoplasm] + Phosphate [cytoplasm] + ADP [cytoplasm]
   Genes: msbA [b0914]

255. D-glucose transport via ABC system (periplasm) (GLCabcpp), EC 3.6.3.17
   D-Glucose [periplasm] + ATP [cytoplasm] + H2O [cytoplasm] -> D-Glucose [cytoplasm] + H+ [cytoplasm] + Phosphate [cytoplasm] + ADP [cytoplasm]
   Genes: (mglA [b2149] and mglB [b2150]) and mglC [b2148]

256. maltotetraose transport via ABC system (periplasm) (MALTTTRabcpp), EC 3.6.3
   ATP [cytoplasm] + H2O [cytoplasm] + Maltotetraose [periplasm] -> H+ [cytoplasm] + Maltotetraose [cytoplasm] + Phosphate [cytoplasm] + ADP [cytoplasm]
   Genes: ((malE [b4034] and malF [b4033]) and malG [b4032]) and malK [b4035]

257. isethionate transport via ABC system (periplasm) (ISETACabcpp)
   Isethionic acid [periplasm] + ATP [cytoplasm] + H2O [cytoplasm] -> H+ [cytoplasm] + Phosphate [cytoplasm] + Isethionic acid [cytoplasm] + ADP [cytoplasm]
   Genes: ((tauA [b0365] and tauB [b0366]) and tauC [b0367]) or ((ssuA [b0936] and ssuB [b0933]) and ssuC [b0934])

258. N-acetylmuramate transport via PEP:Pyr PTS (periplasm) (ACMUMptspp)
   N-Acetylmuramate [periplasm] + Phosphoenolpyruvate [cytoplasm] -> Pyruvate [cytoplasm] + N-acetylmuramate 6-phosphate [cytoplasm]
   Genes: ((crr [b2417] and murP [b2429]) and ptsH [b2415]) and ptsI [b2416]

259. L-alanine transport in via sodium symport (periplasm) (ALAt4pp)
   L-Alanine [periplasm] + Sodium [periplasm] -> Sodium [cytoplasm] + L-Alanine [cytoplasm]
   Genes: yaaJ [b0007]

260. Biotin transport via proton symport (periplasm) (BTNt2ipp)
   Biotin [periplasm] + H+ [periplasm] -> H+ [cytoplasm] + Biotin [cytoplasm]

261. thymine transport out via proton antiport (periplasm) (THYMt3pp)
   Thymine [cytoplasm] + H+ [periplasm] -> H+ [cytoplasm] + Thymine [periplasm]

262. L-alanyl-D-glutamate transport in via proton symport (periplasm) (LALADGLUtpp)
   L-alanine-D-glutamate [periplasm] + H+ [periplasm] -> H+ [cytoplasm] + L-alanine-D-glutamate [cytoplasm]
   Genes: ((dtpA [b1634] or dtpB [b3496]) or dtpC [b4130]) or dtpD [b0709]

263. deoxyuridine transport in via proton symport (periplasm) (DURIt2pp)
   Deoxyuridine [periplasm] + H+ [periplasm] -> H+ [cytoplasm] + Deoxyuridine [cytoplasm]
   Genes: nupG [b2964] or nupC [b2393]

264. shikimate transport in via proton symport (periplasm) (SKMt2pp)
   Shikimate [periplasm] + H+ [periplasm] -> H+ [cytoplasm] + Shikimate [cytoplasm]
   Genes: shiA [b1981]

265. Glycine betaine transport via proton symport (periplasm) (GLYBt2pp)
   Glycine betaine [periplasm] + H+ [periplasm] -> H+ [cytoplasm] + Glycine betaine [cytoplasm]
   Genes: yeaV [b1801] or proP [b4111]

266. L-carnitine transport via ABC system (periplasm) (CRNabcpp)
   ATP [cytoplasm] + H2O [cytoplasm] + L-Carnitine [periplasm] -> H+ [cytoplasm] + L-Carnitine [cytoplasm] + Phosphate [cytoplasm] + ADP [cytoplasm]
   Genes: (proV [b2677] and proW [b2678]) and proX [b2679]

267. trehalose transport via PEP:Pyr PTS (periplasm) (TREptspp), EC 2.7.1.69
   Trehalose [periplasm] + Phosphoenolpyruvate [cytoplasm] -> Pyruvate [cytoplasm] + alpha,alpha'-Trehalose 6-phosphate [cytoplasm]
   Genes: ((crr [b2417] and ptsH [b2415]) and ptsI [b2416]) and treB [b4240]

268. D-alanyl-D-alanine (DalaDala) transport via ABC system (periplasm) (ALAALAabcpp)
   ATP [cytoplasm] + H2O [cytoplasm] + D-Alanyl-D-alanine [periplasm] -> H+ [cytoplasm] + D-Alanyl-D-alanine [cytoplasm] + Phosphate [cytoplasm] + ADP [cytoplasm]
   Genes: ((((ddpA [b1487] and ddpB [b1486]) and ddpC [b1485]) and ddpD [b1484]) and ddpF [b1483]) or ((((dppA [b3544] and dppB [b3543]) and dppC [b3542]) and dppD [b3541]) and dppF [b3540])

269. phosphatidate transport via ABC system (n-C16:1, periplasm) (PA161abcpp)
   ATP [cytoplasm] + H2O [cytoplasm] + 1,2-dihexadec-9-enoyl-sn-glycerol 3-phosphate [cytoplasm] -> H+ [cytoplasm] + 1,2-dihexadec-9-enoyl-sn-glycerol 3-phosphate [periplasm] + Phosphate [cytoplasm] + ADP [cytoplasm]
   Genes: msbA [b0914]

270. 1,2 diacylglycerol transport via flipping (periplasm to cytoplasm, n-C18:0) (12DGR180tipp)
   1,2-Diacyl-sn-glycerol (dioctadecanoyl, n-C18:0) [periplasm] -> 1,2-Diacyl-sn-glycerol (dioctadecanoyl, n-C18:0) [cytoplasm]

271. deoxyinosine transport in via proton symport (periplasm) (DINSt2pp)
   Deoxyinosine [periplasm] + H+ [periplasm] -> H+ [cytoplasm] + Deoxyinosine [cytoplasm]
   Genes: nupG [b2964]

272. 3-hydroxycinnamic acid transport via proton symport, reversible (periplasm) (HCINNMt2rpp)
   H+ [periplasm] + 3-hydroxycinnamic acid [periplasm] <-> H+ [cytoplasm] + 3-hydroxycinnamic acid [cytoplasm]
   Genes: mhpT [b0353]

273. H2O transport via diffusion (periplasm) (H2Otpp)
   H2O [periplasm] <-> H2O [cytoplasm]
   Genes: aqpZ [b0875] (can also be spontaneous)

274. arsenite efflux via ATP hydrolysis (periplasm) (ASO3t8pp), EC 3.6.3.16
   arsenite [cytoplasm] + ATP [cytoplasm] + H2O [cytoplasm] -> arsenite [periplasm] + H+ [cytoplasm] + Phosphate [cytoplasm] + ADP [cytoplasm]
   Genes: arsB [b3502]

275. D-galacturonate transport via proton symport, reversible (periplasm) (GALURt2rpp)
   D-Galacturonate [periplasm] + H+ [periplasm] <-> H+ [cytoplasm] + D-Galacturonate [cytoplasm]
   Genes: exuT [b3093]

276. D-glucarate transport via proton symport, reversible (periplasm) (GLCRt2rpp)
   D-Glucarate [periplasm] + H+ [periplasm] <-> H+ [cytoplasm] + D-Glucarate [cytoplasm]
   Genes: garP [b3127] or gudP [b2789]

277. D-fructose transport via PEP:Pyr PTS (periplasm) (FRUptspp)
   D-Fructose [periplasm] + Phosphoenolpyruvate [cytoplasm] -> Pyruvate [cytoplasm] + D-Fructose 1-phosphate [cytoplasm]
   Genes: ((fruA [b2167] and fruB [b2169]) and ptsH [b2415]) and ptsI [b2416]

278. glycine transport in via proton symport (periplasm) (GLYt2pp)
   Glycine [periplasm] + H+ [periplasm] -> H+ [cytoplasm] + Glycine [cytoplasm]
   Genes: cycA [b4208] or yeaV [b1801]

279. L-leucine transport via ABC system (periplasm) (LEUabcpp)
   L-Leucine [periplasm] + ATP [cytoplasm] + H2O [cytoplasm] -> H+ [cytoplasm] + L-Leucine [cytoplasm] + Phosphate [cytoplasm] + ADP [cytoplasm]
   Genes: ((((livF [b3454] and livG [b3455]) and livH [b3457]) and livJ [b3460]) and livM [b3456]) or ((((livF [b3454] and livG [b3455]) and livH [b3457]) and livK [b3458]) and livM [b3456])

280. propanal transport via channel (periplasm) (PPALtpp)
   Propanal [cytoplasm] <-> Propanal [periplasm]

281. D-allose transport via ABC system (periplasm) (ALLabcpp)
   D-Allose [periplasm] + ATP [cytoplasm] + H2O [cytoplasm] -> D-Allose [cytoplasm] + H+ [cytoplasm] + Phosphate [cytoplasm] + ADP [cytoplasm]
   Genes: (alsA [b4087] and alsB [b4088]) and alsC [b4086]

282. phosphatidylethanolamine transport via ABC system (n-C18:1, periplasm) (PE181abcpp)
   phosphatidylethanolamine (dioctadec-11-enoyl, n-C18:1) [cytoplasm] + ATP [cytoplasm] + H2O [cytoplasm] -> phosphatidylethanolamine (dioctadec-11-enoyl, n-C18:1) [periplasm] + H+ [cytoplasm] + Phosphate [cytoplasm] + ADP [cytoplasm]
   Genes: msbA [b0914]

283. Dihydroxyacetone transport via facilitated diffusion (periplasm) (DHAtpp)
   Dihydroxyacetone [periplasm] <-> Dihydroxyacetone [cytoplasm]

284. 2-Acyl-sn-glycero-3-phosphoglycerol (n-C18:1) transporter via facilitated diffusion (periplasm) (2AGPG181tipp)
   2-Acyl-sn-glycero-3-phosphoglycerol (n-C18:1) [periplasm] -> 2-Acyl-sn-glycero-3-phosphoglycerol (n-C18:1) [cytoplasm]
   Genes: lplT [b2835]

285. D-alanine transport in via proton symport (periplasm) (DALAt2pp)
   D-Alanine [periplasm] + H+ [periplasm] -> H+ [cytoplasm] + D-Alanine [cytoplasm]
   Genes: cycA [b4208]

286. 2,3-diaminopropionate transport in via proton symport (23DAPPAt2pp)
   2,3-diaminopropionate [periplasm] + H+ [periplasm] -> H+ [cytoplasm] + 2,3-diaminopropionate [cytoplasm]

287. D-glucosamine transport via PEP:Pyr PTS (periplasm) (GAMptspp)
   D-Glucosamine [periplasm] + Phosphoenolpyruvate [cytoplasm] -> Pyruvate [cytoplasm] + D-Glucosamine 6-phosphate [cytoplasm]
   Genes: (((manX [b1817] and manY [b1818]) and manZ [b1819]) and ptsH [b2415]) and ptsI [b2416]

288. L-galactonate transport via proton symport (periplasm) (GALCTNLt2pp)
   L-Galactonate [periplasm] + H+ [periplasm] -> H+ [cytoplasm] + L-Galactonate [cytoplasm]
   Genes: lgoT [b4356]

289. L-ascorbate transport via PEP:Pyr PTS (periplasm) (ASCBptspp)
   L-Ascorbate [periplasm] + Phosphoenolpyruvate [cytoplasm] -> Pyruvate [cytoplasm] + L-ascorbate-6-phosphate [cytoplasm]
   Genes: (((ptsH [b2415] and ptsI [b2416]) and ulaC [b4195]) and ulaB [b4194]) and ulaA [b4193]

290. Pantothenate sodium symporter (periplasm) (PNTOt4pp)
   (R)-Pantothenate [periplasm] + Sodium [periplasm] -> (R)-Pantothenate [cytoplasm] + Sodium [cytoplasm]
   Genes: panF [b3258]

291. D-Malate transport via proton symport (2 H) (periplasm) (MALDt2_2pp)
   D-Malate [periplasm] + 2 H+ [periplasm] -> 2 H+ [cytoplasm] + D-Malate [cytoplasm]
   Genes: dctA [b3528]

292. L-Lyxose transport via proton symport (periplasm) (LYXt2pp)
   L-Lyxose [periplasm] + H+ [periplasm] -> L-Lyxose [cytoplasm] + H+ [cytoplasm]
   Genes: rhaT [b3907]

293. L-glutamine transport via ABC system (periplasm) (GLNabcpp), EC 3.6.3.21
   ATP [cytoplasm] + H2O [cytoplasm] + L-Glutamine [periplasm] -> H+ [cytoplasm] + Phosphate [cytoplasm] + L-Glutamine [cytoplasm] + ADP [cytoplasm]
   Genes: (glnH [b0811] and glnP [b0810]) and glnQ [b0809]

294. Methanol reversible transport via diffusion (periplasm) (MEOHtrpp)
   Methanol [periplasm] <-> Methanol [cytoplasm]
   Genes: none (spontaneous)

295. sn-glycerol-3-phosphoethanolamine transport via ABC system (periplasm) (G3PEabcpp)
   sn-Glycero-3-phosphoethanolamine [periplasm] + ATP [cytoplasm] + H2O [cytoplasm] -> H+ [cytoplasm] + sn-Glycero-3-phosphoethanolamine [cytoplasm] + Phosphate [cytoplasm] + ADP [cytoplasm]
   Genes: ((ugpA [b3452] and ugpB [b3453]) and ugpC [b3450]) and ugpE [b3451]

296. Maltotriose transport via ABC system (periplasm) (MALTTRabcpp), EC 3.6.3
   Maltotriose [periplasm] + ATP [cytoplasm] + H2O [cytoplasm] -> H+ [cytoplasm] + Phosphate [cytoplasm] + ADP [cytoplasm] + Maltotriose [cytoplasm]
   Genes: ((malE [b4034] and malF [b4033]) and malG [b4032]) and malK [b4035]

297. D-glycerate transport via proton symport, reversible (periplasm) (GLYCAt2rpp)
   (R)-Glycerate [periplasm] + H+ [periplasm] <-> (R)-Glycerate [cytoplasm] + H+ [cytoplasm]
   Genes: gudP [b2789] or garP [b3127]

298. sn-glycerol-3-phosphoserine transport via ABC system (periplasm) (G3PSabcpp)
   Glycerophosphoserine [periplasm] + ATP [cytoplasm] + H2O [cytoplasm] -> H+ [cytoplasm] + Glycerophosphoserine [cytoplasm] + Phosphate [cytoplasm] + ADP [cytoplasm]
   Genes: ((ugpA [b3452] and ugpB [b3453]) and ugpC [b3450]) and ugpE [b3451]

299. 3-(3-hydroxyphenyl)propionate transport via proton symport, reversible (periplasm) (HPPPNt2rpp)
   3-(3-hydroxy-phenyl)propionate [periplasm] + H+ [periplasm] <-> H+ [cytoplasm] + 3-(3-hydroxy-phenyl)propionate [cytoplasm]
   Genes: mhpT [b0353]

300. maltose transport via ABC system (periplasm) (MALTabcpp), EC 3.6.3.19
   ATP [cytoplasm] + H2O [cytoplasm] + Maltose [periplasm] -> H+ [cytoplasm] + Maltose [cytoplasm] + Phosphate [cytoplasm] + ADP [cytoplasm]
   Genes: ((malE [b4034] and malF [b4033]) and malG [b4032]) and malK [b4035]

301. acetoacetate transport via proton symport  (periplasm) (ACACt2pp)
   Acetoacetate [periplasm] + H+ [periplasm] <-> H+ [cytoplasm] + Acetoacetate [cytoplasm]
   Genes: atoE [b2223]

302. deoxyadenosine transport in via proton symport (periplasm) (DADNt2pp)
   Deoxyadenosine [periplasm] + H+ [periplasm] -> Deoxyadenosine [cytoplasm] + H+ [cytoplasm]
   Genes: nupG [b2964] or nupC [b2393]

303. L-fucose transport via proton symport (periplasm) (FUCtpp)
   L-Fucose [periplasm] + H+ [periplasm] <-> H+ [cytoplasm] + L-Fucose [cytoplasm]
   Genes: fucP [b2801]

304. formate transport via proton symport (uptake only, periplasm) (FORt2pp)
   Formate [periplasm] + H+ [periplasm] -> H+ [cytoplasm] + Formate [cytoplasm]
   Genes: focA [b0904] or focB [b2492]

305. formate transport via diffusion (cytoplasm to periplasm) (FORtppi)
   Formate [cytoplasm] -> Formate [periplasm]
   Genes: focA [b0904] or focB [b2492]

306. spermidine transport via ABC system (periplasm) (SPMDabcpp), EC 3.6.3.31
   Spermidine [periplasm] + ATP [cytoplasm] + H2O [cytoplasm] -> H+ [cytoplasm] + Phosphate [cytoplasm] + ADP [cytoplasm] + Spermidine [cytoplasm]
   Genes: (((potA [b1126] and potB [b1125]) and potC [b1124]) and potD [b1123]) or (((ydcS [b1440] and ydcT [b1441]) and ydcU [b1442]) and ydcV [b1443])

307. spermidine transport out via proton antiport (periplasm) (SPMDt3pp)
   H+ [periplasm] + Spermidine [cytoplasm] -> Spermidine [periplasm] + H+ [cytoplasm]
   Genes: mdtI [b1599] and mdtJ [b1600]

308. L-cysteine export via ABC system (cytoplasm to periplasm) (CYSabc2pp), EC 3.6.3.21
   ATP [cytoplasm] + H2O [cytoplasm] + L-Cysteine [cytoplasm] -> H+ [cytoplasm] + L-Cysteine [periplasm] + Phosphate [cytoplasm] + ADP [cytoplasm]
   Genes: cydC [b0886] and cydD [b0887]

309. L-cysteine uptake via ABC system (periplasm) (CYSabcpp), EC 3.6.3.21
   ATP [cytoplasm] + H2O [cytoplasm] + L-Cysteine [periplasm] -> H+ [cytoplasm] + L-Cysteine [cytoplasm] + Phosphate [cytoplasm] + ADP [cytoplasm]

310. L-cysteine export via facilitated transport (CYStpp)
   L-Cysteine [cytoplasm] -> L-Cysteine [periplasm]
   Genes: eamB [b2578] or eamA [b1533]

311. Reduced glutathione via ABC system (periplasm) (GTHRDabcpp)
   ATP [cytoplasm] + H2O [cytoplasm] + Reduced glutathione [periplasm] -> H+ [cytoplasm] + Reduced glutathione [cytoplasm] + Phosphate [cytoplasm] + ADP [cytoplasm]
   Genes: ((gsiA [b0829] and gsiB [b0830]) and gsiC [b0831]) and gsiD [b0832]

312. glutathione export via ABC system (cytoplasm to periplasm) (GTHRDabc2pp)
   ATP [cytoplasm] + Reduced glutathione [cytoplasm] + H2O [cytoplasm] -> H+ [cytoplasm] + Phosphate [cytoplasm] + Reduced glutathione [periplasm] + ADP [cytoplasm]
   Genes: cydC [b0886] and cydD [b0887]

313. D-carnitine transport via ABC system (periplasm) (CRNDabcpp)
   ATP [cytoplasm] + D-Carnitine [periplasm] + H2O [cytoplasm] -> D-Carnitine [cytoplasm] + H+ [cytoplasm] + Phosphate [cytoplasm] + ADP [cytoplasm]
   Genes: (proV [b2677] and proW [b2678]) and proX [b2679]

314. D-carnitine outward transport (H+ antiport) (CRNDt2rpp)
   D-Carnitine [periplasm] + H+ [periplasm] <-> D-Carnitine [cytoplasm] + H+ [cytoplasm]
   Genes: proP [b4111]

315. L-carnitine/D-carnitine antiporter (periplasm) (CRNt8pp)
   D-Carnitine [cytoplasm] + L-Carnitine [periplasm] -> L-Carnitine [cytoplasm] + D-Carnitine [periplasm]
   Genes: caiT [b0040]

316. L-threonine  via sodium symport (periplasm) (THRt4pp)
   L-Threonine [periplasm] + Sodium [periplasm] -> L-Threonine [cytoplasm] + Sodium [cytoplasm]
   Genes: sstT [b3089]

317. L-threonine reversible transport via proton symport (periplasm) (THRt2rpp)
   L-Threonine [periplasm] + H+ [periplasm] <-> H+ [cytoplasm] + L-Threonine [cytoplasm]
   Genes: tdcC [b3116]

318. L-threonine efflux transport via proton antiport (periplasm) (THRt2pp)
   L-Threonine [cytoplasm] + H+ [periplasm] -> H+ [cytoplasm] + L-Threonine [periplasm]
   Genes: rhtA [b0813] or rhtC [b3823]

319. L-threonine transport via ABC system (periplasm) (THRabcpp)
   L-Threonine [periplasm] + ATP [cytoplasm] + H2O [cytoplasm] -> H+ [cytoplasm] + L-Threonine [cytoplasm] + Phosphate [cytoplasm] + ADP [cytoplasm]
   Genes: (((livF [b3454] and livG [b3455]) and livH [b3457]) and livJ [b3460]) and livM [b3456]

320. L-lysine transport in via proton symport (periplasm) (LYSt2pp)
   L-Lysine [periplasm] + H+ [periplasm] -> L-Lysine [cytoplasm] + H+ [cytoplasm]
   Genes: lysP [b2156]

321. L-lysine transport out via proton antiport (cytoplasm to periplasm) (LYSt3pp)
   L-Lysine [cytoplasm] + H+ [periplasm] -> H+ [cytoplasm] + L-Lysine [periplasm]
   Genes: argO [b2923]

322. L-lysine transport via ABC system (periplasm) (LYSabcpp), EC 3.6.3.21
   ATP [cytoplasm] + L-Lysine [periplasm] + H2O [cytoplasm] -> L-Lysine [cytoplasm] + H+ [cytoplasm] + Phosphate [cytoplasm] + ADP [cytoplasm]
   Genes: ((argT [b2310] and hisM [b2307]) and hisP [b2306]) and hisQ [b2308]

323. Lysine/Cadaverine antiporter (periplasm) (CADVtpp)
   1,5-Diaminopentane [cytoplasm] + L-Lysine [periplasm] + H+ [periplasm] -> L-Lysine [cytoplasm] + H+ [cytoplasm] + 1,5-Diaminopentane [periplasm]
   Genes: cadB [b4132]

324. Lactose transport via proton aniport (periplasm) (LCTSt3ipp)
   Lactose [cytoplasm] + H+ [periplasm] -> H+ [cytoplasm] + Lactose [periplasm]
   Genes: (setB [b2170] or setA [b0070]) or ydeA [b1528]

325. Lactose transport via proton symport (periplasm) (LCTStpp)
   Lactose [periplasm] + H+ [periplasm] <-> H+ [cytoplasm] + Lactose [cytoplasm]
   Genes: lacY [b0343]

326. melibiose transport in via antiport (periplasm) (MELIBt3ipp)
   Melibiose [cytoplasm] + H+ [periplasm] -> H+ [cytoplasm] + Melibiose [periplasm]
   Genes: ydeA [b1528]

327. melibiose transport in via symport (periplasm) (MELIBt2pp)
   Melibiose [periplasm] + H+ [periplasm] -> H+ [cytoplasm] + Melibiose [cytoplasm]
   Genes: melB [b4120]

328. L-arabinose transport via ABC system (periplasm) (ARBabcpp), EC 3.6.3.17
   ATP [cytoplasm] + H2O [cytoplasm] + L-Arabinose [periplasm] -> H+ [cytoplasm] + Phosphate [cytoplasm] + L-Arabinose [cytoplasm] + ADP [cytoplasm]
   Genes: (araF [b1901] and araG [b1900]) and araH [b4460]

329. L-arabinose transport via proton symport (periplasm) (ARBt2rpp)
   L-Arabinose [periplasm] + H+ [periplasm] <-> H+ [cytoplasm] + L-Arabinose [cytoplasm]
   Genes: araE [b2841]

330. L-arabinose transport via proton antiport (periplasm) (ARBt3ipp)
   L-Arabinose [cytoplasm] + H+ [periplasm] -> H+ [cytoplasm] + L-Arabinose [periplasm]
   Genes: ydeA [b1528]

331. Indole transport via proton symport, reversible (periplasm) (INDOLEt2rpp)
   Indole [periplasm] + H+ [periplasm] <-> H+ [cytoplasm] + Indole [cytoplasm]
   Genes: mtr [b3161]

332. Indole transport via proton symport, irreversible (periplasm) (INDOLEt2pp)
   H+ [cytoplasm] + Indole [cytoplasm] -> Indole [periplasm] + H+ [periplasm]
   Genes: (acrE [b3265] and acrF [b3266]) and tolC [b3035]